2702.94 (emmamglass/bacterialvaginosis_interactions): Glycolysis / Gluconeogenesis
Organism: Gardnerella vaginalis
18 reactions and 29 genes.
The model file names no subsystems; reactions are grouped by the subsystem or pathway that their identifiers have in BiGG, VMH, KEGG or MetaCyc, so a group may be only a fragment of its pathway.
Gene identifiers with a prefix, such as sij:SCIP_0358, appear to be sequence matches in KEGG and can belong to other species.

reaction | equation | compartment | EC | gene rule | PMID
rxn33867_c: Phosphoglucomutase | Glucose-1-phosphate <=> D-glucose-6-phosphate | cytosol | 5.4.2.2, 5.4.2.5 | sij:SCIP_0358 or salx:SALLE_v1c03860 | -
rxn34220_c: Glucose-6-Phosphate Isomerase | D-glucose-6-phosphate <=> beta-D-Glucose 6-phosphate | cytosol | 5.1.3.15, 5.3.1.9 | bln:Blon_0417 or sniv:SFSGTM_15350 or vei:Veis_4222 | -
rxn33404_c: Glucokinase | ATP + beta-D-Glucose <=> beta-D-Glucose 6-phosphate + ADP + H+ | cytosol | 2.7.1.1, 2.7.1.2 | sij:SCIP_0769 or nmk:CHR53_03970 or ckl:CKL_1597 or sik:K710_0560 or sale:EPH95_00425 | -
rxn33486_c: Glucose-6-Phosphate Isomerase | beta-D-Glucose 6-phosphate <=> D-fructose-6-phosphate | cytosol | 5.3.1.9 | bln:Blon_0417 or sniv:SFSGTM_15350 or vei:Veis_4222 | -
rxn38359_c: ATP:alpha-D-glucose 6-phosphotransferase | ATP + ALPHA-D-GLUCOSE <=> 6-O-phosphonato-alpha-D-glucopyranose + ADP + H+ | cytosol | 2.7.1.1, 2.7.1.2 | sij:SCIP_0769 or nmk:CHR53_03970 or ckl:CKL_1597 or sik:K710_0560 or sale:EPH95_00425 | -
rxn38399_c: RXN-6182 | 6-O-phosphonato-alpha-D-glucopyranose <=> 6-O-phosphonato-beta-D-fructofuranose | cytosol | 5.3.1.9 | bln:Blon_0417 or sniv:SFSGTM_15350 or vei:Veis_4222 | -
rxn35234_c: 2-Phospho-D-glycerate 2,3-phosphomutase | 3-Phosphoglycerate <=> 2-Phospho-D-glycerate | cytosol | 5.4.2.1, 5.4.2.11, 5.4.2.12 | gvi:gll1875 or bcho:BcFMB_06125 or gvg:HMPREF0421_20538 or serw:FY030_15480 | -
rxn37953_c: 14-3-2-protein | 2-Phospho-D-glycerate <=> H2O + Phosphoenolpyruvate | cytosol | 4.2.1.11 | bde:BDP_0870 | -
rxn35242_c: ATP:pyruvate 2-O-phosphotransferase | ADP + Phosphoenolpyruvate + H+ <=> ATP + Pyruvate | cytosol | 2.7.1.40 | sij:SCIP_0545 | -
rxn31361_c: pyruvate dehydrogenase E1 component alpha subunit | Pyruvate + TPP + H+ => CO2 + 2-Hydroxyethyl-ThPP | cytosol | 1.2.4.1, 2.2.1.6, 4.1.1.1 | btp:D805_0308 or bsca:BBSC_2168 | -
rxn34240_c: (S)-Lactate:NAD+ oxidoreductase | L-Lactate + NAD <=> NADH + Pyruvate + H+ | cytosol | 1.1.1.27 | bpsp:AH67_06555 | -
rxn38034_c: ALCOHOL-DEHYDROG-RXN | Ethanol + NAD <=> Acetaldehyde + NADH + H+ | cytosol | 1.1.1.1, 1.1.1.71 | gvg:HMPREF0421_20841 or sij:SCIP_0189 or std:SPPN_10495 or mdx:BTO20_12475 | -
rxn31329_c: Enzyme N6-(Dihydrolipoyl)Lysine:Nad+ Oxidoreductase; Dihydrolipoyl Dehydrogenase | Dihydrolipoamide-E + NAD <=> Enzyme N6-(lipoyl)lysine + NADH + H+ | cytosol | 1.8.1.4 | sij:SCIP_0493 | -
rxn34185_c: Aldose 1-epimerase | D-Glucose <=> beta-D-Glucose | cytosol | 5.1.3.3 | sij:SCIP_0859 | -
rxn38257_c: 3-PGK | ATP + 3-Phosphoglycerate <=> 1,3-Bisphospho-D-glycerate + ADP | cytosol | 2.7.2.3 | gvh:HMPREF9231_0796 | -
rxn38113_c: 3-phosphoglyceraldehyde dehydrogenase | NAD + Phosphate + Glyceraldehyde3-phosphate <=> NADH + H+ + 1,3-Bisphospho-D-glycerate | cytosol | 1.2.1.12, 1.2.1.59 | pdo:PSDT_0651 | -
rxn38097_c: 1,6-Diphosphofructose aldolase | 1,6-di-O-phosphonato-beta-D-fructofuranose <=> Glycerone-phosphate + Glyceraldehyde3-phosphate | cytosol | 4.1.2.13 | bla:BLA_0119 | -
rxn33035_c: Triosephosphate Isomerase | Glyceraldehyde3-phosphate <=> Glycerone-phosphate | cytosol | 5.3.1.1 | sij:SCIP_0661 | -

Genes: sij:SCIP_0358, salx:SALLE_v1c03860, sij:SCIP_0769, nmk:CHR53_03970, ckl:CKL_1597, sik:K710_0560, sale:EPH95_00425, sij:SCIP_0545, bln:Blon_0417, sniv:SFSGTM_15350, vei:Veis_4222, bde:BDP_0870, gvi:gll1875, bcho:BcFMB_06125, gvg:HMPREF0421_20538, serw:FY030_15480, gvg:HMPREF0421_20841, sij:SCIP_0189, std:SPPN_10495, mdx:BTO20_12475, sij:SCIP_0493, sij:SCIP_0859, sij:SCIP_0661, btp:D805_0308, bsca:BBSC_2168, gvh:HMPREF9231_0796, bla:BLA_0119, pdo:PSDT_0651, bpsp:AH67_06555